Gut microbiome atlas model msp_0637: Starch and sucrose metabolism
Organism: Alistipes sp. Marseille-P2431 (metagenomic species pangenome msp_0637)
13 reactions.
The model file names no subsystems; reactions are grouped by the subsystem or pathway that their identifiers have in BiGG, VMH, KEGG or MetaCyc, so a group may be only a fragment of its pathway.

1. beta-D-Glucoside glucohydrolase, EC 3.2.1.21
   H2O + CELB => 2 beta-D-Glucose  (cytosol)

2. 1,4-beta-D-Glucan glucohydrolase, EC 3.2.1.74, 3.2.1.21
   H2O + CELB => 2 D-Glucose  (cytosol)

3. Maltose:orthophosphate 1-beta-D-glucosyltransferase, EC 2.4.1.8
   Phosphate + H+ + Maltose <=> D-Glucose + beta-D-Glucose 1-phosphate  (cytosol)

4. Amylomaltase (maltotriose), EC 2.4.1.25
   Maltose + Amylotriose <=> D-Glucose + Maltotetraose  (cytosol)

5. Amylomaltase (maltotetraose), EC 2.4.1.25
   Maltose + Maltotetraose <=> D-Glucose + Maltopentaose  (cytosol)

6. Amylomaltase (maltopentaose), EC 2.4.1.25
   Maltose + Maltopentaose <=> D-Glucose + Maltohexaose  (cytosol)

7. UDP-D-glucuronate carboxy-lyase, EC 4.1.1.35
   H+ + UDPglucuronate <=> CO2 + UDP-xylose  (cytosol)

8. 1,4-alpha-D-Glucan:orthophosphate alpha-D-glucosyltransferase, EC 2.4.1.1
   Phosphate + H+ + Starch <=> Glucose-1-phosphate + Amylose  (cytosol)

9. ATP:alpha-D-glucose-1-phosphate adenyltransferase, EC 2.7.7.27
   ATP + Glucose-1-phosphate <=> PPi + ADPglucose  (cytosol)

10. Cyclomaltodextrin dextrin-hydrolase (decyclizing), EC 3.2.1.54
   H2O + Cyclomaltodextrin => Maltodextrin  (cytosol)

11. D-Glucoside glucohydrolase, EC 3.2.1.21
   H2O + D-Glucoside => D-Glucose + ROH  (cytosol)

12. 1,4-alpha-D-Glucan maltohydrolase, EC 3.2.1.2
   Starch => 4 D-Glucose + Maltose  (cytosol)

13. alpha-D-Glucoside glucohydrolase, EC 3.2.1.20
   H2O + Maltose => 2 D-Glucose  (cytosol)